One subsystem of Andres (Talon-Jost/SynCom), a genome-scale metabolic model of an organism or community that the file does not name: 10 reactions and 6 genes.

- H2O + Leukotriene C4 <-> L-Glutamate + LTD4 in the cytosol. leukotriene-C4 hydrolase (EC 2.3.2.2), encoded by gnl_DSMZ_unitig_0_quiver_consensus_5940337_5941956 or gnl_DSMZ_unitig_0_quiver_consensus_863820_865259. KEGG R09875; MetaNetX MNXR113275.
- NAD + 15(S)-HETE <-> H+ + NADH + 15-OxoETE in the cytosol. (15S)-15-Hydroxy-5,8,11-cis-13-trans-icosatetraenoate:NAD+ 15-oxidoreductase (EC 1.1.1.232), encoded by gnl_DSMZ_unitig_0_quiver_consensus_743352_742150. KEGG R04517; MetaNetX MNXR108941.
- NADP + 15(S)-HETE <-> H+ + NADPH + 15-OxoETE in the cytosol. (15S)-15-Hydroxy-5,8,11-cis-13-trans-icosatetraenoate:NADP+ 15-oxidoreductase (EC 1.1.1.232), encoded by gnl_DSMZ_unitig_0_quiver_consensus_743352_742150. KEGG R04518; MetaNetX MNXR108942.
- H+ + NADH + (5Z,13E)-11alpha-Hydroxy-9,15-dioxoprost-13-enoate -> NAD + (5Z)-(15S)-11alpha-Hydroxy-9,15-dioxoprostanoate in the cytosol. (5Z)-(15S)-11alpha-hydroxy-9,15-dioxoprostanoate:NAD+ delta13-oxidoreductase (EC 1.3.1.48), encoded by gnl_DSMZ_unitig_0_quiver_consensus_1926558_1925557 or gnl_DSMZ_unitig_0_quiver_consensus_2084645_2085664. KEGG R04556; MetaNetX MNXR108964.
- H+ + NADPH + (5Z,13E)-11alpha-Hydroxy-9,15-dioxoprost-13-enoate -> NADP + (5Z)-(15S)-11alpha-Hydroxy-9,15-dioxoprostanoate in the cytosol. (5Z)-(15S)-11alpha-hydroxy-9,15-dioxoprostanoate:NADP+ delta13-oxidoreductase (EC 1.3.1.48), encoded by gnl_DSMZ_unitig_0_quiver_consensus_1926558_1925557 or gnl_DSMZ_unitig_0_quiver_consensus_2084645_2085664. KEGG R04557; MetaNetX MNXR108965.
- H2O + Ethylene oxide -> 1,2-Ethanediol in the cytosol. ethylene oxide hydrolase (EC 3.3.2.10), encoded by gnl_DSMZ_unitig_0_quiver_consensus_3208315_3209244. KEGG R05842; MetaNetX MNXR109878.
- H2O + 14,15-EET <-> 14,15-DHET in the cytosol. 14,15-EET hydrolase (EC 3.3.2.10), encoded by gnl_DSMZ_unitig_0_quiver_consensus_3208315_3209244. KEGG R07108; MetaNetX MNXR110816.
- H2O + 11,12-EET <-> 11,12-DHET in the cytosol. 11,12-EET hydrolase (EC 3.3.2.10), encoded by gnl_DSMZ_unitig_0_quiver_consensus_3208315_3209244. KEGG R07109; MetaNetX MNXR110817.
- H2O + 8,9-EET <-> 8,9-DHET in the cytosol. 8,9-EET hydrolase (EC 3.3.2.10), encoded by gnl_DSMZ_unitig_0_quiver_consensus_3208315_3209244. KEGG R07110; MetaNetX MNXR110818.
- H2O + 5,6-EET <-> 5,6-DHET in the cytosol. 5,6-EET hydrolase (EC 3.3.2.10), encoded by gnl_DSMZ_unitig_0_quiver_consensus_3208315_3209244. KEGG R07111; MetaNetX MNXR110819.

Subsystem: arachidonate metabolites biosynthesis